Exchange and demand reactions in Flavonifractor sp. An10 (metagenomic species pangenome msp_0276)
Subsystem of Gut microbiome atlas model msp_0276, a genome-scale metabolic model of Flavonifractor sp. An10 (metagenomic species pangenome msp_0276). It holds 128 reactions.

Boundary reactions, boundary, both ways: Cl-; Cu2+; Mg; Ca2+; H2O; H2; Fe2+; fe3; L-Alanine; L-Arginine; L-Asparagine; L-Aspartate; L-Cysteine; L-Glutamate; L-Glutamine; L-Histidine; L-Isoleucine; L-Leucine; L-Lysine; L-Methionine; L-Phenylalanine; L-Threonine; L-Tryptophan; L-Tyrosine; L-Valine; Glycine; L-Proline; Mn2+; Co2+; Folate; H+; Zn2+; L-Serine.

Boundary reactions, boundary, closed by default: Sulfate; NH3; O2; H2S; Amylotriose; BIOT; Cytidine; Cytosine; D-Alanine; Deoxyguanosine; Deoxyinosine; Deoxyuridine; D-Serine; GLUM; Glycerol; GSH; Guanine; Homocysteine; L-Inositol; Ornithine; PPi; XAN; 5'-Deoxyadenosine; Calomide; Cbl; Citrate; Cys-Gly; Maltohexaose; Methanol; N-Acetyl-D-glucosamine; PM; Putrescine; Spermidine; Taurine; Thiamin; TRHL; Oxidized glutathione; Adenine; Nicotinamide; D-Glutamate; N-Acetyl-D-mannosamine; Siroheme; Menaquinone 7; 2-Demethylmenaquinone 8; Menaquinone 8; Ubiquinone-8; Neu5Ac; Nicotinamide ribonucleotide; 1,2-Diacyl-sn-glycerol dioctadecanoyl; Oxalate; L-Fucose; Amylose; Melitose; H2O2; Sulfite.

Boundary reactions, boundary, leaves the system: Biomass; Butyrate; D-Lactate; Ethanol; Formate; L-Lactate; Propionate; CO2; Acetate; Succinate; (S,S)-2,3-Butanediol; Acetaldehyde; Choline; Acetoacetate; Formaldehyde; Fumarate; indol; Isovaleric acid.

Boundary reactions, boundary, enters the system: Phosphate; D-Glucose; Adenosine; AMP; Deoxyadenosine; Deoxycytidine; D-Ribose; Heme; HYXN; Inosine; Maltose; Niacin; Pyridoxal; Riboflavin; Sucrose; Uracil; Uridine; PAN; D-Fructose; beta D-Galactose; Starch; Melibiose.